GCF_000160535.1 (canc1993/cheshire-gapfilling): Fatty acid synthesis
Organism: an organism or community that the file does not name
15 reactions and 7 genes.
The model file names no subsystems; reactions are grouped by the subsystem or pathway that their identifiers have in BiGG, VMH, KEGG or MetaCyc, so a group may be only a fragment of its pathway.

1. Fatty acid biosynthesis (n-C10:0) (C100SN)
   Acetoacetyl-ACP + 11 H+ + 3 Malonyl-[acyl-carrier protein] + 8 NADPH -> 3 Acyl carrier protein + 3 CO2 + Decanoyl-ACP (n-C10:0ACP) + 4 H2O + 8 NADP+  (cytosol)
   Genes: WP_044123183.1

2. Fatty acid biosynthesis (n-C12:0) (FASC120ACP)
   Decanoyl-ACP (n-C10:0ACP) + 3 H+ + Malonyl-[acyl-carrier protein] + 2 NADPH -> Acyl carrier protein + CO2 + Dodecanoyl-ACP (n-C12:0ACP) + H2O + 2 NADP+  (cytosol)
   Genes: WP_044123183.1

3. Fatty acid biosynthesis (n-C14:0) (FASC140ACP)
   Dodecanoyl-ACP (n-C12:0ACP) + 3 H+ + Malonyl-[acyl-carrier protein] + 2 NADPH -> Acyl carrier protein + CO2 + H2O + Myristoyl-ACP (n-C14:0ACP) + 2 NADP+  (cytosol)
   Genes: WP_044123183.1

4. Fatty acid biosynthesis (n-C16:0) (FASC160ACP)
   3 H+ + Malonyl-[acyl-carrier protein] + Myristoyl-ACP (n-C14:0ACP) + 2 NADPH -> Acyl carrier protein + CO2 + H2O + 2 NADP+ + Palmitoyl-ACP (n-C16:0ACP)  (cytosol)
   Genes: WP_044123183.1

5. Fatty acid biosynthesis (n-C18:0) (FASC180ACP)
   3 H+ + Malonyl-[acyl-carrier protein] + 2 NADPH + Palmitoyl-ACP (n-C16:0ACP) -> Acyl carrier protein + CO2 + H2O + 2 NADP+ + Octadecanoyl-ACP (n-C18:0ACP)  (cytosol)
   Genes: WP_044123183.1

6. Fatty acid biosynthesis (n-C20:0) (FASC200ACP)
   3 H+ + Malonyl-[acyl-carrier protein] + 2 NADPH + Octadecanoyl-ACP (n-C18:0ACP) -> Acyl carrier protein + CO2 + H2O + 2 NADP+ + Eicosanoyl-ACP (n-C20:0)  (cytosol)
   Genes: WP_044123183.1

7. Fatty acid biosynthesis (n-C18:1) (FASC181ACP)
   2 H+ + Malonyl-[acyl-carrier protein] + NADPH + Palmitoyl-ACP (n-C16:0ACP) -> Acyl carrier protein + CO2 + H2O + NADP+ + Cis-octadec-11-enoyl-[acyl-carrier protein] (n-C18:1)  (cytosol)
   Genes: WP_044123183.1

8. KAS HP2 (KAS_HP2)
   2 H+ + Malonyl-[acyl-carrier protein] + NADPH + Palmitoyl-ACP (n-C16:0ACP) -> (R)-3-Hydroxyoctadecanoyl-[acyl-carrier protein] + Acyl carrier protein + CO2 + NADP+  (cytosol)
   Genes: G_WP_007174860_1 or WP_044123183.1

9. Fatty acid biosynthesis (n-C16:1) (FASC161ACP)
   2 H+ + Malonyl-[acyl-carrier protein] + Myristoyl-ACP (n-C14:0ACP) + NADPH -> Acyl carrier protein + CO2 + H2O + Cis-hexadec-9-enoyl-[acyl-carrier protein] (n-C16:1) + NADP+  (cytosol)
   Genes: WP_044123183.1

10. KAS HP (KAS_HP)
   2 H+ + Malonyl-[acyl-carrier protein] + Myristoyl-ACP (n-C14:0ACP) + NADPH -> R-3-hydroxypalmitoyl-[acyl-carrier protein] + Acyl carrier protein + CO2 + NADP+  (cytosol)
   Genes: WP_044123183.1

11. Fatty acid biosynthesis (n-C14:1) (FASC141ACP)
   Dodecanoyl-ACP (n-C12:0ACP) + 2 H+ + Malonyl-[acyl-carrier protein] + NADPH -> Acyl carrier protein + CO2 + H2O + NADP+ + Cis-tetradec-7-enoyl-[acyl-carrier protein] (n-C14:1)  (cytosol)
   Genes: WP_044123183.1

12. C180SN
   Acetoacetyl-ACP + 23 H+ + 7 Malonyl-[acyl-carrier protein] + 16 NADPH -> 7 Acyl carrier protein + 7 CO2 + 8 H2O + 16 NADP+ + Octadecanoyl-ACP (n-C18:0ACP)  (cytosol)
   Genes: WP_007174860.1

13. B-ketoacyl synthetase (octadecanoate) (KAS13), EC 2.3.1.41
   Acetyl-CoA + 23 H+ + 8 Malonyl-CoA + 16 NADPH -> 8 CO2 + 9 CoA + 7 H2O + 16 NADP+ + Octadecanoate (n-C18:0)  (cytosol)
   Genes: G_WP_007174648_1 or (G_WP_007173595_1 and WP_007174006.1 and WP_007174648.1)

14. B-ketoacyl synthetase (n-C18:1) (KAS17)
   Acetyl-CoA + 22 H+ + 8 Malonyl-CoA + 15 NADPH -> 8 CO2 + 9 CoA + 7 H2O + 15 NADP+ + Octadecenoate (n-C18:1)  (cytosol)
   Genes: G_WP_007174648_1 or (G_WP_007173595_1 and WP_007174006.1 and WP_007174648.1)

15. B-ketoacyl synthetase (n-C16:1) (KAS7)
   Acetyl-CoA + 19 H+ + 7 Malonyl-CoA + 13 NADPH -> 7 CO2 + 8 CoA + 6 H2O + Hexadecenoate (n-C16:1) + 13 NADP+  (cytosol)
   Genes: G_WP_007174648_1 or (G_WP_007173595_1 and WP_007174006.1 and WP_007174648.1)

Genes: WP_044123183.1, WP_007174860.1, G_WP_007174648_1, G_WP_007173595_1, WP_007174006.1, WP_007174648.1, G_WP_007174860_1